Path2Models BMID000000142714: alpha-Linolenic acid metabolism
Organism: Chlamydia trachomatis L1/440/LN
1 reaction and 1 gene.
The model assigns no subsystems; reactions are grouped by the KEGG pathway of their KEGG reaction, so a group may be only a fragment of its pathway. Arrows are two-way because the pipeline did not curate directions.

1. R07902 (MNXR60559_i), EC 3.1.2.20, 3.2.1.-
   H2O + jasmonoyl-CoA <-> H(+) + CoA + (+)-7-iso-jasmonate  (intracellular)
   Genes: MetaCyc_GJU4_566_MONOMER